2702.105 (emmamglass/Gardnerella_Pangenome): Drug metabolism - cytochrome P450
Organism: Gardnerella vaginalis
4 reactions and 2 genes.
The model file names no subsystems; reactions are grouped by the subsystem or pathway that their identifiers have in BiGG, VMH, KEGG or MetaCyc, so a group may be only a fragment of its pathway.
Gene identifiers with a prefix, such as gvg:HMPREF0421_20841, appear to be sequence matches in KEGG and can belong to other species.

reaction | equation | compartment | EC | gene rule | PMID
rxn11834_c: 2-phenyl-1,3-propanediol monocarbamate:NAD+ oxidoreductase | 2-Phenyl-1,3-propanediol monocarbamate + NAD ⇌ 3-Carbamoyl-2-phenylpropionaldehyde + NADH + H+ | cytosol | 1.1.1.1 | gvg:HMPREF0421_20841 | -
rxn11838_c: 4-hydroxy-5-phenyltetrahydro-1,3-oxazin-2-one:NAD+ oxidoreductase | 4-Hydroxy-5-phenyltetrahydro-1,3-oxazin-2-one + NAD → 5-Phenyl-1,3-oxazinane-2,4-dione + NADH + H+ | cytosol | 1.1.1.1 | gvg:HMPREF0421_20841 | -
rxn11809_c: alcophosphamide:NAD+ oxidoreductase | Aldophosphamide + NADH + H+ ⇌ Alcophosphamide + NAD | cytosol | 1.1.1.1 | gvg:HMPREF0421_20841 | -
rxn11808_c: 4-Glutathionyl Cyclophosphamide Hydrolase | GSH + Aldophosphamide ⇌ 4-Glutathionyl cyclophosphamide + H2O | cytosol | 2.5.1.18 | abs:AZOBR_p1130155 | -